Organism: Pseudomonas aeruginosa
Category: Metabolic
Propagated by homology from PW001417

## Description
Phospholipids are membrane components in P. aeruginosa. All phospholipids contain sn-glycerol-3-phosphate esterified with fatty acids at the sn-1 and sn-2 positions. The reaction starts from a glycerone phosphate (dihydroxyacetone phosphate) produced in glycolysis. The glycerone phosphate is transformed into an sn-glycerol 3-phosphate (glycerol 3 phosphate) by NADPH-driven glycerol-3-phosphate dehydrogenase. sn-Glycerol 3-phosphate is transformed to a 1-acyl-sn-glycerol 3-phosphate (lysophosphatidic acid). This can be achieved by an sn-glycerol-3-phosphate acyltransferase that interacts either with a long-chain acyl-CoA or with an acyl-[acp]. The 1-acyl-sn-glycerol 3-phosphate is transformed into a 1,2-diacyl-sn-glycerol 3-phosphate (phosphatidic acid) through a 1-acylglycerol-3-phosphate O-acyltransferase. This compound is then converted into a CPD-diacylglycerol through a CTP phosphatidate cytididyltransferase. CPD-diacylglycerol can be transformed either into an L-1-phosphatidylserine or an L-1-phosphatidylglycerol-phosphate through a phosphatidylserine synthase or a phosphatidylglycerophosphate synthase, respectively. The L-1-phosphatidylserine transforms into L-1-phosphatidylethanolamine through a phosphatidylserine decarboxylase. On the other hand, L-1-phosphatidylglycerol-phosphate gets transformed into an L-1-phosphatidyl-glycerol through a phosphatidylglycerophosphatase. These 2 products combine to produce a cardiolipin and an ethanolamine. The L-1 phosphatidyl-glycerol can also interact with cardiolipin synthase resulting in a glycerol and a cardiolipin.

## Proteins
Cardiolipin synthase A (clsA, B7V5T6); acyl-[acp]; Phosphatidylserine decarboxylase proenzyme (psd, A6VD70); Glycerol-3-phosphate acyltransferase (plsB, B7V2U0)

## Metabolites
CDP-DG(14:0/18:1(9Z)); CDP-DG(16:1(9Z)/14:0); CL(16:1(9Z)/14:0/14:0/18:1(9Z)); Carbon dioxide; Coenzyme A; Cytidine monophosphate; Cytidine triphosphate; Dihydroxyacetone phosphate; Ethanolamine; Glycerol; Glycerol 3-phosphate; Hydrogen Ion; L-Serine; LPA(16:1(9Z)/0:0); NADP; NADPH; PA(16:1(9Z)/14:0); PE(16:1(9Z)/14:0); PG(14:0/18:1(9Z)); PG(16:1(9Z)/14:0); PGP(14:0/18:1(9Z)); PS(16:1(9Z)/14:0); Palmitoleyl-CoA; Phosphate; Pyrophosphate; Tetradecanoyl-CoA; Water; a holo-[acyl-carrier protein]

## Reactions
1. Dihydroxyacetone phosphate + Hydrogen Ion + NADPH => NADP + Glycerol 3-phosphate; catalysed by glycerol-3-phosphate dehydrogenase (aerobic); EC 1.1.1.94
2. CDP-DG(14:0/18:1(9Z)) + Glycerol 3-phosphate => Cytidine monophosphate + Hydrogen Ion + PGP(14:0/18:1(9Z)); EC 2.7.8.5
3. Water + PGP(14:0/18:1(9Z)) => PG(14:0/18:1(9Z)) + Phosphate; catalysed by phosphatidylglycerophosphatase
4. PG(14:0/18:1(9Z)) + PG(16:1(9Z)/14:0) => Glycerol + CL(16:1(9Z)/14:0/14:0/18:1(9Z)); catalysed by cardiolipin synthase (clsA); EC 2.7.8.-
5. Palmitoleyl-CoA + Glycerol 3-phosphate => Coenzyme A + LPA(16:1(9Z)/0:0); catalysed by Glycerol-3-phosphate acyltransferase (plsB)
6. LPA(16:1(9Z)/0:0) + acyl-[acp] => a holo-[acyl-carrier protein] + PA(16:1(9Z)/14:0); EC 2.3.1.51
7. Cytidine triphosphate + Hydrogen Ion + PA(16:1(9Z)/14:0) => CDP-DG(16:1(9Z)/14:0) + Pyrophosphate
8. L-Serine + CDP-DG(16:1(9Z)/14:0) => Cytidine monophosphate + Hydrogen Ion + PS(16:1(9Z)/14:0)
9. Hydrogen Ion + PS(16:1(9Z)/14:0) => PE(16:1(9Z)/14:0) + Carbon dioxide; catalysed by Phosphatidylserine decarboxylase proenzyme (psd)
10. PG(14:0/18:1(9Z)) + PE(16:1(9Z)/14:0) => Ethanolamine + CL(16:1(9Z)/14:0/14:0/18:1(9Z))
11. LPA(16:1(9Z)/0:0) + Tetradecanoyl-CoA => Coenzyme A + PA(16:1(9Z)/14:0)
12. acyl-[acp] + Glycerol 3-phosphate => a holo-[acyl-carrier protein] + LPA(16:1(9Z)/0:0); catalysed by Glycerol-3-phosphate acyltransferase (plsB); EC 2.3.1.15

## Linked pathways
Glycolysis and Pyruvate Dehydrogenase (SMP0000807) via Dihydroxyacetone phosphate

Pathway: Phospholipid Biosynthesis CL(16:1(9Z)/14:0/14:0/18:1(9Z)) (SMP0121744, PW123052)